One subsystem of ArabidopsisCoreModel (emilpaulitz/PCM), a genome-scale metabolic model of an organism or community that the file does not name: 23 reactions.

Boundary reactions, cytosol, closed by default: Adenosine triphosphate; Adenosine diphosphate; Orthophosphate; 2-Oxoglutarate; D-Glucose; Oxaloacetate; Phosphoenolpyruvate; Dihydroxyacetone phosphate; D-Glyceraldehyde 3-phosphate; Malate; Glycolate; (R)-3-phosphoglycerate; D-Ribulose 5-phosphate; Maltose; D-Xylulose 5-phosphate; Glycerate; D-Erythrose 4-phosphate; gamma-L-Glutamyl-L-cysteine; Pyruvate; 5,6,7,8-Tetrahydrofolate; Ammonia.
Boundary reactions, chloroplast, closed by default: D-Alanine; Pseudouridine.

Subsystem: exchange